A KEGG organism pathway
Organism: Devosia sp. I507 (Prokaryotes > Bacteria > Alphaproteobacteria > Devosia) (part 6 of 7)
Projected from a reference pathway through KEGG orthologs, so not all of it need apply to this organism.

## Further reactions
* dAMP <=> Deoxyadenosine. dAMP + H2O <=> Deoxyadenosine + Orthophosphate (R02088, EC 3.1.3.5, 3.1.3.89). Catalysed by 5'/3'-nucleotidase: surE; 5'-nucleotidase: C4375_02520; 5'-nucleotidase / UDP-sugar diphosphatase: C4375_13020.
* Deoxyadenosine <=> Adenine. Deoxyadenosine + Orthophosphate <=> Adenine + 2-Deoxy-D-ribose 1-phosphate (R02557, EC 2.4.2.1). Catalysed by purine-nucleoside phosphorylase: C4375_04540; purine-nucleoside phosphorylase: deoD.
* Cob(I)yrinate a,c diamide <=> Adenosyl cobyrinate a,c diamide. Cob(I)yrinate a,c diamide + ATP <=> Adenosyl cobyrinate a,c diamide + Triphosphate (R05220, EC 2.5.1.17). Catalysed by cob(I)alamin adenosyltransferase: C4375_08820; cob(I)alamin adenosyltransferase: cobO.
* 1-(5'-Phosphoribosyl)-5-amino-4-imidazolecarboxamide <=> 5-Amino-4-imidazolecarboxyamide. 1-(5'-Phosphoribosyl)-5-amino-4-imidazolecarboxamide + Diphosphate <=> 5-Amino-4-imidazolecarboxyamide + 5-Phospho-alpha-D-ribose 1-diphosphate (R04378, EC 2.4.2.7). Catalysed by adenine phosphoribosyltransferase: C4375_13350.
* Hypoxanthine <=> Adenine. Adenine + H2O <=> Hypoxanthine + Ammonia (R01244, EC 3.5.4.2). Catalysed by adenine deaminase: ade (C4375_13210).
* Hypoxanthine <=> Deoxyinosine. Deoxyinosine + Orthophosphate <=> Hypoxanthine + 2-Deoxy-D-ribose 1-phosphate (R02748, EC 2.4.2.1). Catalysed by purine-nucleoside phosphorylase: C4375_04540; purine-nucleoside phosphorylase: deoD.
* IMP <=> Hypoxanthine. IMP + Diphosphate <=> Hypoxanthine + 5-Phospho-alpha-D-ribose 1-diphosphate (R01132, EC 2.4.2.8). Catalysed by hypoxanthine phosphoribosyltransferase: hpt.
* Dimethylallyl diphosphate <=> tRNA containing 6-isopentenyladenosine. Dimethylallyl diphosphate + tRNA adenine <=> Diphosphate + tRNA containing 6-isopentenyladenosine (R01122, EC 2.5.1.75). Catalysed by tRNA dimethylallyltransferase: C4375_14925.
* alpha-D-Glucose <=> D-Fructose (R00878, EC 5.3.1.5). Catalysed by xylose isomerase: C4375_05005, xylA (C4375_07535).
* D-Fructose <=> D-Fructose 6-phosphate. ATP + D-Fructose <=> ADP + D-Fructose 6-phosphate (R00760, EC 2.7.1.4). Catalysed by fructokinase: C4375_09895.
* D-Fructose 1-phosphate <=> Glycerone phosphate. D-Fructose 1-phosphate <=> Glycerone phosphate + D-Glyceraldehyde (R02568, EC 4.1.2.13). Catalysed by fructose-bisphosphate aldolase, class I: C4375_11290.
* D-Mannose <=> D-Mannose 6-phosphate. Protein N(pi)-phospho-L-histidine + D-Mannose <=> Protein histidine + D-Mannose 6-phosphate (R02630, EC 2.7.1.191). Catalysed by mannose PTS system EIIA component: C4375_05895.
* alpha-D-Glucose <=> beta-D-Glucose (R01602, EC 5.1.3.3). Catalysed by aldose 1-epimerase: C4375_05025, C4375_07550.
* CTP <=> CMP. CTP + H2O <=> CMP + Diphosphate (R00515, EC 3.6.1.9). Catalysed by nucleoside triphosphate diphosphatase: C4375_17850.
* CMP <=> Cytidine. CMP + H2O <=> Cytidine + Orthophosphate (R00511, EC 3.1.3.5). Catalysed by 5'/3'-nucleotidase: surE; 5'-nucleotidase / UDP-sugar diphosphatase: C4375_13020.
* Cytidine <=> Uridine. Cytidine + H2O <=> Uridine + Ammonia (R01878, EC 3.5.4.5). Catalysed by cytidine deaminase: C4375_04545.
* Uracil <=> Cytosine. Cytosine + H2O <=> Uracil + Ammonia (R00974, EC 3.5.4.1). Catalysed by cytosine/creatinine deaminase: C4375_02050, C4375_12560.
* Uracil <=> Pseudouridine 5'-phosphate. Uracil + D-Ribose 5-phosphate <=> Pseudouridine 5'-phosphate + H2O (R01055, EC 4.2.1.70). Catalysed by pseudouridylate synthase: C4375_08650.
* CDP <=> CMP. ATP + CMP <=> ADP + CDP (R00512, EC 2.7.4.25). Catalysed by CMP/dCMP kinase: C4375_07295.
* dCTP <=> dUTP. dCTP + H2O <=> dUTP + Ammonia (R02325, EC 3.5.4.13). Catalysed by dCTP deaminase: C4375_04705.
* dUDP <=> dUMP. ATP + dUMP <=> ADP + dUDP (R02098, EC 2.7.4.9). Catalysed by dTMP kinase: C4375_17875.
* L-Lysine <=> (3S)-3,6-Diaminohexanoate (R00461, EC 5.4.3.2). Catalysed by lysine 2,3-aminomutase: C4375_12645.
* L-Serine <=> Dehydroalanine. L-Serine <=> Dehydroalanine + H2O (R00590, EC 4.3.1.17). Catalysed by L-serine dehydratase: C4375_09790.
* L-Serine <=> 5,10-Methylenetetrahydromethanopterin. L-Serine + 5,6,7,8-Tetrahydromethanopterin <=> 5,10-Methylenetetrahydromethanopterin + Glycine + H2O (R09099, EC 2.1.2.1). Catalysed by glycine hydroxymethyltransferase: glyA.
* Chitobiose <=> N-Acetyl-D-glucosamine. Chitobiose + H2O <=> 2 N-Acetyl-D-glucosamine (R00022, EC 3.2.1.52). Catalysed by beta-N-acetylhexosaminidase: C4375_05655, C4375_07370, C4375_15100; hexosaminidase: C4375_05300.
* Uroporphyrinogen I <=> Coproporphyrinogen I. Uroporphyrinogen I <=> Coproporphyrinogen I + 4 CO2 (R04972, EC 4.1.1.37). Catalysed by uroporphyrinogen decarboxylase: C4375_07965.
* Heme <=> Heme O. Heme + H2O + trans,trans-Farnesyl diphosphate <=> Heme O + Diphosphate (R07411, EC 2.5.1.141). Catalysed by heme o synthase: C4375_02855.
* Heme O <=> Heme A. Heme O + H2O + 2 Acceptor <=> Heme A + 2 Reduced acceptor (R07412, EC 1.17.99.9). Catalysed by heme a synthase: C4375_19015.
* Hydroxyproline <=> L-1-Pyrroline-3-hydroxy-5-carboxylate. Hydroxyproline + NAD+ <=> L-1-Pyrroline-3-hydroxy-5-carboxylate + NADH + H+ (R03291, EC 1.5.1.2). Catalysed by pyrroline-5-carboxylate reductase: C4375_13495.
* Hydroxyproline <=> L-1-Pyrroline-3-hydroxy-5-carboxylate. Hydroxyproline + NADP+ <=> L-1-Pyrroline-3-hydroxy-5-carboxylate + NADPH + H+ (R03293, EC 1.5.1.2). Catalysed by pyrroline-5-carboxylate reductase: C4375_13495.
* alpha-D-Ribose 1-phosphate <=> D-Ribose 5-phosphate (R01057, EC 5.4.2.2, 5.4.2.7). Catalysed by phosphoglucomutase: C4375_14370; phosphopentomutase: C4375_04520.
* UMP <=> UTP. UTP + H2O <=> UMP + Diphosphate (R00662, EC 3.6.1.9). Catalysed by nucleoside triphosphate diphosphatase: C4375_17850.
* UMP <=> Uridine. UMP + H2O <=> Uridine + Orthophosphate (R00963, EC 3.1.3.5). Catalysed by 5'/3'-nucleotidase: surE; 5'-nucleotidase / UDP-sugar diphosphatase: C4375_13020.
* UMP <=> Uracil. UMP + Diphosphate <=> Uracil + 5-Phospho-alpha-D-ribose 1-diphosphate (R00966, EC 2.4.2.9). Catalysed by uracil phosphoribosyltransferase: C4375_04515.
* Thiamin diphosphate <=> Thiamin triphosphate. Thiamin diphosphate + ADP <=> Thiamin triphosphate + AMP (R11319, EC 2.7.4.3). Catalysed by adenylate kinase: C4375_16805.
* Inositol 1-phosphate <=> myo-Inositol. Inositol 1-phosphate + H2O <=> myo-Inositol + Orthophosphate (R01185, EC 3.1.3.25). Catalysed by myo-inositol-1(or 4)-monophosphatase: C4375_01950, C4375_02915, C4375_06530, C4375_11275, C4375_12020.
* myo-Inositol <=> 2,4,6/3,5-Pentahydroxycyclohexanone. myo-Inositol + NAD+ <=> 2,4,6/3,5-Pentahydroxycyclohexanone + NADH + H+ (R01183, EC 1.1.1.18). Catalysed by myo-inositol 2-dehydrogenase / D-chiro-inositol 1-dehydrogenase: iolG (C4375_19200).
* 2,4,6/3,5-Pentahydroxycyclohexanone <=> 3D-3,5/4-Trihydroxycyclohexane-1,2-dione. 2,4,6/3,5-Pentahydroxycyclohexanone <=> 3D-3,5/4-Trihydroxycyclohexane-1,2-dione + H2O (R02782, EC 4.2.1.44). Catalysed by inosose dehydratase: C4375_04085, iolE (C4375_19180).
* 3D-3,5/4-Trihydroxycyclohexane-1,2-dione <=> 5-Deoxy-D-glucuronate. 3D-3,5/4-Trihydroxycyclohexane-1,2-dione + H2O <=> 5-Deoxy-D-glucuronate (R08603, EC 3.7.1.22). Catalysed by 3D-(3,5/4)-trihydroxycyclohexane-1,2-dione acylhydrolase (decyclizing): iolD (C4375_19175).
* 5-Deoxy-D-glucuronate <=> 2-Deoxy-5-keto-D-gluconic acid (R08503, EC 5.3.1.30). Catalysed by 5-deoxy-glucuronate isomerase: iolB (C4375_19190).
* Menaquinone <=> Menaquinol. Menaquinone + H+ + NADH <=> Menaquinol + NAD+ (R02964, EC 1.6.5.2). Catalysed by NAD(P)H dehydrogenase (quinone): C4375_06480; NAD(P)H dehydrogenase (quinone): C4375_17045.
* 4-Hydroxybenzoate <=> 3,4-Dihydroxybenzoate. 4-Hydroxybenzoate + Oxygen + NADPH + H+ <=> 3,4-Dihydroxybenzoate + NADP+ + H2O (R01298, EC 1.14.13.2). Catalysed by p-hydroxybenzoate 3-monooxygenase: pobA (C4375_05445).
* 2-Polyprenyl-6-methoxyphenol <=> 2-Polyprenyl-6-methoxy-1,4-benzoquinone. 2-Polyprenyl-6-methoxyphenol + Oxygen <=> 2-Polyprenyl-6-methoxy-1,4-benzoquinone + H2O (R08773, EC 1.14.13.-). Catalysed by 2-octaprenyl-6-methoxyphenol hydroxylase: C4375_17170.
* 2-Polyprenyl-6-methoxy-1,4-benzoquinone <=> 2-Polyprenyl-3-methyl-6-methoxy-1,4-benzoquinone. 2-Polyprenyl-6-methoxy-1,4-benzoquinone + S-Adenosyl-L-methionine <=> 2-Polyprenyl-3-methyl-6-methoxy-1,4-benzoquinone + S-Adenosyl-L-homocysteine (R08774). Catalysed by demethylmenaquinone methyltransferase / 2-methoxy-6-polyprenyl-1,4-benzoquinol methylase: C4375_06815.
* Links Ubiquinol and Ubiquinone. 2 Ubiquinol + Oxygen + 4 H+ <=> 2 Ubiquinone + 2 H2O + 4 H+ (R11325, EC 7.1.1.7). Catalysed by cytochrome bd ubiquinol oxidase subunit I: C4375_01665; cytochrome bd ubiquinol oxidase subunit II: cydB (C4375_01660).
* Carboxynorspermidine <=> Norspermidine. Carboxynorspermidine <=> Norspermidine + CO2 (R09082, EC 4.1.1.96). Catalysed by carboxynorspermidine decarboxylase: C4375_14635.
* meso-2,6-Diaminoheptanedioate <=> UDP-N-acetylmuramoyl-L-alanyl-gamma-D-glutamyl-meso-2,6-diaminopimelate. ATP + UDP-N-acetylmuramoyl-L-alanyl-D-glutamate + meso-2,6-Diaminoheptanedioate <=> ADP + Orthophosphate + UDP-N-acetylmuramoyl-L-alanyl-gamma-D-glutamyl-meso-2,6-diaminopimelate (R02788, EC 6.3.2.13). Catalysed by UDP-N-acetylmuramoyl-L-alanyl-D-glutamate--2,6-diaminopimelate ligase: C4375_14710.
* UDP-N-acetylmuramoyl-L-alanyl-gamma-D-glutamyl-meso-2,6-diaminopimelate <=> UDP-N-acetylmuramoyl-L-alanyl-D-glutamyl-6-carboxy-L-lysyl-D-alanyl-D-alanine. ATP + UDP-N-acetylmuramoyl-L-alanyl-gamma-D-glutamyl-meso-2,6-diaminopimelate + D-Alanyl-D-alanine <=> ADP + Orthophosphate + UDP-N-acetylmuramoyl-L-alanyl-D-glutamyl-6-carboxy-L-lysyl-D-alanyl-D-alanine (R04617, EC 6.3.2.10). Catalysed by UDP-N-acetylmuramoyl-tripeptide--D-alanyl-D-alanine ligase: C4375_14715.
* UDP-N-acetylmuramoyl-L-alanyl-D-glutamyl-6-carboxy-L-lysyl-D-alanyl-D-alanine <=> Undecaprenyl-diphospho-N-acetylmuramoyl-L-alanyl-D-glutamyl-meso-2,6-diaminopimeloyl-D-alanyl-D-alanine. UDP-N-acetylmuramoyl-L-alanyl-D-glutamyl-6-carboxy-L-lysyl-D-alanyl-D-alanine + di-trans,poly-cis-Undecaprenyl phosphate <=> UMP + Undecaprenyl-diphospho-N-acetylmuramoyl-L-alanyl-D-glutamyl-meso-2,6-diaminopimeloyl-D-alanyl-D-alanine (R05630, EC 2.7.8.13). Catalysed by phospho-N-acetylmuramoyl-pentapeptide-transferase: C4375_14720.
* Undecaprenyl-diphospho-N-acetylmuramoyl-L-alanyl-D-glutamyl-meso-2,6-diaminopimeloyl-D-alanyl-D-alanine <=> Undecaprenyl-diphospho-N-acetylmuramoyl-(N-acetylglucosamine)-L-alanyl-D-glutamyl-meso-2,6-diaminopimeloyl-D-alanyl-D-alanine. Undecaprenyl-diphospho-N-acetylmuramoyl-L-alanyl-D-glutamyl-meso-2,6-diaminopimeloyl-D-alanyl-D-alanine + UDP-N-acetyl-alpha-D-glucosamine <=> Undecaprenyl-diphospho-N-acetylmuramoyl-(N-acetylglucosamine)-L-alanyl-D-glutamyl-meso-2,6-diaminopimeloyl-D-alanyl-D-alanine + UDP (R05032, EC 2.4.1.227). Catalysed by UDP-N-acetylglucosamine--N-acetylmuramyl-(pentapeptide) pyrophosphoryl-undecaprenol N-acetylglucosamine transferase: murG (C4375_14745).
* UDP-glucose <=> D-Glucose 1-phosphate. UDP-glucose + H2O <=> UMP + D-Glucose 1-phosphate (R00287, EC 3.6.1.9). Catalysed by nucleoside triphosphate diphosphatase: C4375_17850.
* Sucrose <=> D-Glucose + D-Fructose. Sucrose + H2O <=> D-Fructose + D-Glucose (R00801, EC 3.2.1.20, 3.2.1.26). Catalysed by alpha-glucosidase: C4375_03355; beta-fructofuranosidase: C4375_02305, C4375_03975.
* UDP-glucose <=> alpha,alpha'-Trehalose 6-phosphate. UDP-glucose + alpha-D-Glucose 6-phosphate <=> UDP + alpha,alpha'-Trehalose 6-phosphate (R02737, EC 2.4.1.15). Catalysed by trehalose 6-phosphate synthase: C4375_13070.
* alpha,alpha'-Trehalose 6-phosphate <=> alpha,alpha-Trehalose. alpha,alpha'-Trehalose 6-phosphate + H2O <=> alpha,alpha-Trehalose + Orthophosphate (R02778, EC 3.1.3.12). Catalysed by trehalose 6-phosphate phosphatase: otsB (C4375_13075).
* Cellobiose <=> D-Glucose. Cellobiose + H2O <=> 2 D-Glucose (R00306, EC 3.2.1.21). Catalysed by beta-glucosidase: C4375_18445; beta-glucosidase: C4375_03310.
* Cellodextrin <=> Cellobiose. Cellodextrin + (n-2) H2O <=> (n-2) D-Glucose + Cellobiose (R02887, EC 3.2.1.21). Catalysed by beta-glucosidase: C4375_18445; beta-glucosidase: C4375_03310.
* beta-D-Glucoside <=> D-Glucose. beta-D-Glucoside + H2O <=> D-Glucose + ROH (R03527, EC 3.2.1.21). Catalysed by beta-glucosidase: C4375_18445; beta-glucosidase: C4375_03310.
* D-Glucuronolactone <=> D-Glucarate. D-Glucuronolactone + NAD+ + 2 H2O <=> D-Glucarate + NADH + H+ (R02957, EC 1.2.1.3). Catalysed by aldehyde dehydrogenase (NAD+): C4375_04530.
* L-Arabinose <=> L-Ribulose (R01761, EC 5.3.1.4). Catalysed by L-arabinose isomerase: C4375_00800.
* O-Succinyl-L-homoserine <=> L-Homocysteine. O-Succinyl-L-homoserine + Hydrogen sulfide <=> L-Homocysteine + Succinate (R01288, EC 2.5.1.-). Catalysed by O-succinylhomoserine sulfhydrylase: metZ (C4375_04700).
* Indole-3-acetaldehyde <=> Indole-3-acetate. Indole-3-acetaldehyde + NAD+ + H2O <=> Indole-3-acetate + NADH + H+ (R02678, EC 1.2.1.3). Catalysed by aldehyde dehydrogenase (NAD+): C4375_04530.
* 4-Hydroxybenzoyl-CoA <=> 4-Hydroxybenzoate. 4-Hydroxybenzoyl-CoA + H2O <=> 4-Hydroxybenzoate + CoA (R01301, EC 3.1.2.23). Catalysed by 4-hydroxybenzoyl-CoA thioesterase: C4375_05475.
* 3-Oxoadipyl-CoA <=> 3-Oxoadipate. Succinyl-CoA + 3-Oxoadipate <=> Succinate + 3-Oxoadipyl-CoA (R02990, EC 2.8.3.6). Catalysed by 3-oxoadipate CoA-transferase, alpha subunit: C4375_05405; 3-oxoadipate CoA-transferase, beta subunit: C4375_05400.
* Formylanthranilate <=> Anthranilate. Formylanthranilate + H2O <=> Formate + Anthranilate (R00988, EC 3.5.1.9). Catalysed by arylformamidase: C4375_10400.
* 3-Hydroxyanthranilate <=> Cinnavalininate. 2 3-Hydroxyanthranilate + 4 Oxygen <=> Cinnavalininate + 2 Superoxide + 2 Hydrogen peroxide + 2 H+ (R02670, EC 1.11.1.21, 1.11.1.6). Catalysed by catalase: C4375_10590; catalase-peroxidase: katG.
* Nicotinate D-ribonucleotide <=> Nicotinate. Nicotinate D-ribonucleotide + Diphosphate + ADP + Orthophosphate <=> Nicotinate + 5-Phospho-alpha-D-ribose 1-diphosphate + ATP + H2O + H+ (R01724, EC 6.3.4.21). Catalysed by nicotinate phosphoribosyltransferase: pncB (C4375_07375).
* Nicotinate <=> Nicotinamide. Nicotinamide + H2O <=> Nicotinate + Ammonia (R01268, EC 3.5.1.19). Catalysed by nicotinamidase/pyrazinamidase: C4375_07755.
* Nicotinate D-ribonucleotide <=> Deamino-NAD+. Deamino-NAD+ + H2O <=> AMP + Nicotinate D-ribonucleotide (R03004, EC 3.6.1.9). Catalysed by nucleoside triphosphate diphosphatase: C4375_17850.
* Nicotinate D-ribonucleotide <=> Nicotinate D-ribonucleoside. Nicotinate D-ribonucleotide + H2O <=> Nicotinate D-ribonucleoside + Orthophosphate (R03346, EC 3.1.3.5). Catalysed by 5'/3'-nucleotidase: surE; 5'-nucleotidase / UDP-sugar diphosphatase: C4375_13020.
* Nicotinate D-ribonucleoside <=> Nicotinate. Nicotinate D-ribonucleoside + Orthophosphate <=> Nicotinate + alpha-D-Ribose 1-phosphate + H+ (R02295, EC 2.4.2.1). Catalysed by purine-nucleoside phosphorylase: C4375_04540; purine-nucleoside phosphorylase: deoD.
* NAD+ <=> NADP+. ATP + NAD+ <=> ADP + NADP+ (R00104, EC 2.7.1.23). Catalysed by NAD+ kinase: C4375_15985.
* NAD+ <=> NADP+. NADPH + NAD+ <=> NADP+ + NADH (R00112, EC 1.6.1.1). Catalysed by NAD(P) transhydrogenase: C4375_04325.
* NAD+ <=> NADP+. NADPH + NAD+ + H+ <=> NADP+ + NADH + H+ (R13176, EC 7.1.1.1). Catalysed by proton-translocating NAD(P)+ transhydrogenase subunit alpha: C4375_10760, C4375_10765; proton-translocating NAD(P)+ transhydrogenase subunit beta: C4375_10755.
* dGDP <=> dGTP. dGTP + Pyruvate <=> dGDP + Phosphoenolpyruvate (R01858, EC 2.7.1.40). Catalysed by pyruvate kinase: pyk.
* dGDP <=> dGMP. ATP + dGMP <=> ADP + dGDP (R02090, EC 2.7.4.8). Catalysed by guanylate kinase: C4375_19580.
* dCDP <=> dCMP. ATP + dCMP <=> ADP + dCDP (R01665, EC 2.7.4.25). Catalysed by CMP/dCMP kinase: C4375_07295.
* L-Alanine <=> D-Alanine (R00401, EC 5.1.1.1). Catalysed by alanine racemase: alr (C4375_00050).
* 2,3-Dihydroxytoluene <=> 2-Hydroxy-6-keto-2,4-heptadienoate. 2,3-Dihydroxytoluene + Oxygen <=> 2-Hydroxy-6-keto-2,4-heptadienoate (R04089, EC 1.13.11.2). Catalysed by catechol 2,3-dioxygenase: C4375_05210.
* Indole <=> L-Tryptophan. L-Serine + Indole <=> L-Tryptophan + H2O (R00674, EC 4.2.1.20). Catalysed by tryptophan synthase alpha chain: C4375_07335; tryptophan synthase beta chain: trpB.
* Pyridoxal phosphate <=> Pyridoxamine phosphate. Pyridoxamine phosphate + H2O + Oxygen <=> Pyridoxal phosphate + Ammonia + Hydrogen peroxide (R00277, EC 1.4.3.5). Catalysed by pyridoxamine 5'-phosphate oxidase: pdxH.
* D-Gluconic acid <=> D-Glucono-1,5-lactone. D-Glucono-1,5-lactone + H2O <=> D-Gluconic acid (R01519, EC 3.1.1.17). Catalysed by gluconolactonase: C4375_04240.
* D-Glucono-1,5-lactone <=> D-Glucose. D-Glucose + Ubiquinone <=> D-Glucono-1,5-lactone + Ubiquinol (R06620, EC 1.1.5.2). Catalysed by quinoprotein glucose dehydrogenase: C4375_05730.
* D-Gluconic acid <=> 6-Phospho-D-gluconate. ATP + D-Gluconic acid <=> ADP + 6-Phospho-D-gluconate (R01737, EC 2.7.1.12). Catalysed by gluconokinase: C4375_15805.
* 2-Dehydro-3-deoxy-D-gluconate <=> (4S)-4,6-Dihydroxy-2,5-dioxohexanoate. 2-Dehydro-3-deoxy-D-gluconate + NAD+ <=> (4S)-4,6-Dihydroxy-2,5-dioxohexanoate + NADH + H+ (R01542, EC 1.1.1.127). Catalysed by 2-dehydro-3-deoxy-D-gluconate 5-dehydrogenase: kduD (C4375_00665).
* O-Phospho-L-serine <=> L-Cysteine. O-Phospho-L-serine + Hydrogen sulfide <=> L-Cysteine + Orthophosphate (R07274, EC 2.5.1.47). Catalysed by cysteine synthase: C4375_18655.
* Thymine <=> Thymidine. Thymidine + Orthophosphate <=> Thymine + 2-Deoxy-D-ribose 1-phosphate (R01570, EC 2.4.2.4). Catalysed by thymidine phosphorylase: deoA (C4375_04525).
* Thymidine <=> dTMP. ATP + Thymidine <=> ADP + dTMP (R01567, EC 2.7.1.21). Catalysed by thymidine kinase: C4375_13700.
* dTTP <=> dTMP. dTTP + H2O <=> dTMP + Diphosphate (R11323, EC 3.6.1.9). Catalysed by nucleoside triphosphate diphosphatase: C4375_17850.
* Thymidine <=> dTMP. dTMP + H2O <=> Thymidine + Orthophosphate (R01569, EC 3.1.3.5, 3.1.3.89). Catalysed by 5'/3'-nucleotidase: surE; 5'-nucleotidase: C4375_02520; 5'-nucleotidase / UDP-sugar diphosphatase: C4375_13020.
* 3-Hydroxypimeloyl-CoA <=> 3-Oxopimeloyl-CoA. 3-Hydroxypimeloyl-CoA + NAD+ <=> 3-Oxopimeloyl-CoA + NADH + H+ (R05305, EC 1.1.1.35). Catalysed by 3-hydroxyacyl-CoA dehydrogenase / enoyl-CoA hydratase / 3-hydroxybutyryl-CoA epimerase: C4375_10145.
* Biotin <=> Biotinyl-5'-AMP. ATP + Biotin <=> Diphosphate + Biotinyl-5'-AMP (R01074, EC 6.3.4.15). Catalysed by BirA family transcriptional regulator, biotin operon repressor / biotin---[acetyl-CoA-carboxylase] ligase: C4375_18155.
* Biotinyl-5'-AMP <=> Holo-[carboxylase]. Biotinyl-5'-AMP + Apo-[carboxylase] <=> AMP + Holo-[carboxylase] (R05145, EC 6.3.4.15). Catalysed by BirA family transcriptional regulator, biotin operon repressor / biotin---[acetyl-CoA-carboxylase] ligase: C4375_18155.
* (S)-Allantoin <=> (R)(-)-Allantoin (R03925, EC 5.1.99.3). Catalysed by allantoin racemase: C4375_01760.
* (S)-Ureidoglycine <=> (S)-Ureidoglycolate. (S)-Ureidoglycine + H2O <=> (S)-Ureidoglycolate + Ammonia (R05554, EC 3.5.3.26). Catalysed by (S)-ureidoglycine aminohydrolase: C4375_13095.
* (S)-Ureidoglycolate <=> Urea. (S)-Ureidoglycolate <=> Glyoxylate + Urea (R00776, EC 4.3.2.3). Catalysed by ureidoglycolate lyase: C4375_13090.
* Urea-1-carboxylate <=> CO2. Urea-1-carboxylate + H2O <=> 2 CO2 + 2 Ammonia (R00005, EC 3.5.1.54). Catalysed by allophanate hydrolase: atzF (C4375_10420).
* Urea <=> HCO3-. Urea + 2 H2O <=> HCO3- + 2 Ammonia (R13420, EC 3.5.1.5). Catalysed by urease subunit alpha: ureC (C4375_14425); urease subunit beta: C4375_14435; urease subunit gamma: C4375_14445.
* HCO3- <=> CO2. HCO3- + H+ <=> CO2 + H2O (R10092, EC 4.2.1.1). Catalysed by carbonic anhydrase: C4375_08255; carbonic anhydrase: C4375_14285.
* Starch <=> Dextrin. Starch <=> Dextrin + Maltose (R02112, EC 3.2.1.1). Catalysed by maltose alpha-D-glucosyltransferase / alpha-amylase: C4375_14525.
* Maltodextrin <=> Maltose. Maltodextrin + H2O <=> Maltose (R11262, EC 3.2.1.1). Catalysed by maltose alpha-D-glucosyltransferase / alpha-amylase: C4375_14525.
* Maltose <=> D-Glucose. Maltose + H2O <=> 2 D-Glucose (R00028, EC 3.2.1.20). Catalysed by alpha-glucosidase: C4375_03355.
* Maltose <=> alpha,alpha-Trehalose (R01557, EC 5.4.99.16). Catalysed by maltose alpha-D-glucosyltransferase / alpha-amylase: C4375_14525.
* 4a-Hydroxytetrahydrobiopterin <=> Dihydrobiopterin. 4a-Hydroxytetrahydrobiopterin <=> Dihydrobiopterin + H2O (R04734, EC 4.2.1.96). Catalysed by 4a-hydroxytetrahydrobiopterin dehydratase: C4375_09180.
* Tetrahydrobiopterin <=> 7,8-Dihydrobiopterin. Tetrahydrobiopterin + NADP+ <=> 7,8-Dihydrobiopterin + NADPH + H+ (R11765, EC 1.5.1.3). Catalysed by dihydrofolate reductase: C4375_14905.
* Naringenin 7-O-beta-D-glucoside <=> Naringin. Naringin + H2O <=> Naringenin 7-O-beta-D-glucoside + beta-L-Rhamnose (R13064, EC 3.2.1.40). Catalysed by alpha-L-rhamnosidase: C4375_02420.
* Naringenin <=> Naringenin 7-O-beta-D-glucoside. Naringenin 7-O-beta-D-glucoside + H2O <=> Naringenin + beta-D-Glucose (R13081, EC 3.2.1.21). Catalysed by beta-glucosidase: C4375_18445; beta-glucosidase: C4375_03310.
* Ectoine <=> 5-Hydroxyectoine. Ectoine + 2-Oxoglutarate + Oxygen <=> 5-Hydroxyectoine + Succinate + CO2 (R08050, EC 1.14.11.55). Catalysed by ectoine hydroxylase: thpD (C4375_19440).
* (S)-4-Hydroxymandelonitrile <=> Dhurrin. Dhurrin + H2O <=> (S)-4-Hydroxymandelonitrile + beta-D-Glucose (R10035, EC 3.2.1.21). Catalysed by beta-glucosidase: C4375_18445; beta-glucosidase: C4375_03310.
* Reduced FMN <=> Dimethylbenzimidazole. Reduced FMN + Oxygen <=> Dimethylbenzimidazole + D-Erythrose 4-phosphate + H2O (R09083, EC 1.13.11.79). Catalysed by 5,6-dimethylbenzimidazole synthase: bluB (C4375_11590).
* Reduced FMN <=> Prenylated FMNH2. Dimethylallyl phosphate + Reduced FMN <=> Prenylated FMNH2 + Orthophosphate (R11225, EC 2.5.1.129). Catalysed by flavin prenyltransferase: C4375_00440.
* S-(Hydroxymethyl)glutathione <=> S-Formylglutathione. S-(Hydroxymethyl)glutathione + NAD+ <=> S-Formylglutathione + NADH + H+ (R06983, EC 1.1.1.284). Catalysed by S-(hydroxymethyl)glutathione dehydrogenase / alcohol dehydrogenase: C4375_16170.
* Molybdoenzyme molybdenum cofactor <=> Guanylyl molybdenum cofactor. Molybdoenzyme molybdenum cofactor + GTP <=> Guanylyl molybdenum cofactor + Diphosphate (R11581, EC 2.7.7.77). Catalysed by molybdenum cofactor guanylyltransferase: C4375_18630.
* 5-Oxoproline <=> L-Glutamate. ATP + 5-Oxoproline + 2 H2O <=> ADP + Orthophosphate + L-Glutamate (R00251, EC 3.5.2.9). Catalysed by 5-oxoprolinase (ATP-hydrolysing) subunit A: C4375_17205.
* Propanoate <=> Propanoyl-CoA. ATP + Propanoate + CoA <=> AMP + Diphosphate + Propanoyl-CoA (R00925, EC 6.2.1.1). Catalysed by acetyl-CoA synthetase: acs.
* myo-Inositol 4-phosphate <=> myo-Inositol. myo-Inositol 4-phosphate + H2O <=> myo-Inositol + Orthophosphate (R01186, EC 3.1.3.25). Catalysed by myo-inositol-1(or 4)-monophosphatase: C4375_01950, C4375_02915, C4375_06530, C4375_11275, C4375_12020.
* Glycerone <=> Glycerone phosphate. Phosphoenolpyruvate + Glycerone <=> Pyruvate + Glycerone phosphate (R01012, EC 2.7.1.121). Catalysed by phosphoenolpyruvate---glycerone phosphotransferase subunit DhaK: C4375_04885; phosphoenolpyruvate---glycerone phosphotransferase subunit DhaL: C4375_04880.
* 4-Aminobutyraldehyde <=> 4-Aminobutanoate. 4-Aminobutyraldehyde + NADP+ + H2O <=> 4-Aminobutanoate + NADPH + H+ (R01986, EC 1.2.1.3). Catalysed by aldehyde dehydrogenase (NAD+): C4375_04530.
* 4-Aminobutyraldehyde <=> 4-Aminobutanoate. 4-Aminobutyraldehyde + NAD+ + H2O <=> 4-Aminobutanoate + NADH + H+ (R02549, EC 1.2.1.19, 1.2.1.3). Catalysed by aldehyde dehydrogenase (NAD+): C4375_04530; aminobutyraldehyde dehydrogenase: C4375_12455.
* Carboxyspermidine <=> Spermidine. Carboxyspermidine <=> Spermidine + CO2 (R09081, EC 4.1.1.96). Catalysed by carboxynorspermidine decarboxylase: C4375_14635.
* 5-Hydroxy-N-formylkynurenine <=> 5-Hydroxykynurenine. 5-Hydroxy-N-formylkynurenine + H2O <=> 5-Hydroxykynurenine + Formate (R04911, EC 3.5.1.9). Catalysed by arylformamidase: C4375_10400.
* 3,4-Dihydroxymandelaldehyde <=> 3,4-Dihydroxyphenylethyleneglycol. 3,4-Dihydroxyphenylethyleneglycol + NAD+ <=> 3,4-Dihydroxymandelaldehyde + NADH + H+ (R04880, EC 1.1.1.1). Catalysed by S-(hydroxymethyl)glutathione dehydrogenase / alcohol dehydrogenase: C4375_16170.
* Creatinine <=> Creatine. Creatinine + H2O <=> Creatine (R01884, EC 3.5.2.10). Catalysed by creatinine amidohydrolase: C4375_02025.
* Creatinine <=> N-Methylhydantoin. Creatinine + H2O <=> N-Methylhydantoin + Ammonia (R02922, EC 3.5.4.21). Catalysed by cytosine/creatinine deaminase: C4375_02050, C4375_12560.
* L-Glutamate 5-semialdehyde <=> L-Glutamate. L-Glutamate 5-semialdehyde + NAD+ + H2O <=> L-Glutamate + NADH + H+ (R00245, EC 1.2.1.88). Catalysed by RHH-type transcriptional regulator, proline utilization regulon repressor / proline dehydrogenase / delta 1-pyrroline-5-carboxylate dehydrogenase: C4375_01900.
* 3'-Phosphoadenylyl sulfate <=> Adenylyl sulfate. 3'-Phosphoadenylyl sulfate + H2O <=> Adenylyl sulfate + Orthophosphate (R00508, EC 3.1.3.7). Catalysed by 3'(2'), 5'-bisphosphate nucleotidase: cysQ (C4375_00990).
* D-Galactose <=> D-Galactono-1,4-lactone. D-Galactose + NAD+ <=> D-Galactono-1,4-lactone + NADH + H+ (R01094, EC 1.1.1.48). Catalysed by D-galactose 1-dehydrogenase: C4375_06070.
* D-Galactose <=> D-Galactono-1,4-lactone. D-Galactose + NADP+ <=> D-Galactono-1,4-lactone + NADPH + H+ (R01097, EC 1.1.1.48). Catalysed by D-galactose 1-dehydrogenase: C4375_06070.
* D-Galactose <=> D-Tagatose (R13545, EC 5.3.1.4). Catalysed by L-arabinose isomerase: C4375_00800.
* Arabinan <=> L-Arabinose. Arabinan + H2O <=> Arabinan + L-Arabinose (R01762, EC 3.2.1.55). Catalysed by alpha-L-arabinofuranosidase: C4375_00900, C4375_03985.
* Lactose <=> alpha-D-Glucose + D-Galactose. Lactose + H2O <=> alpha-D-Glucose + D-Galactose (R01678, EC 3.2.1.23). Catalysed by beta-galactosidase: C4375_04740.
* Raffinose <=> Sucrose. Raffinose + H2O <=> D-Galactose + Sucrose (R01103, EC 3.2.1.22). Catalysed by alpha-galactosidase: C4375_01820, C4375_13415.
* Raffinose <=> Melibiose. Raffinose + H2O <=> Melibiose + D-Fructose (R02410, EC 3.2.1.26). Catalysed by beta-fructofuranosidase: C4375_02305, C4375_03975.
* Melibiose <=> D-Glucose. Melibiose + H2O <=> D-Galactose + D-Glucose (R01101, EC 3.2.1.22). Catalysed by alpha-galactosidase: C4375_01820, C4375_13415.
* Stachyose <=> D-Gal alpha 1->6D-Gal alpha 1->6D-Glucose. Stachyose + H2O <=> D-Gal alpha 1->6D-Gal alpha 1->6D-Glucose + D-Fructose (R03635, EC 3.2.1.26). Catalysed by beta-fructofuranosidase: C4375_02305, C4375_03975.
* D-Gal alpha 1->6D-Gal alpha 1->6D-Glucose <=> D-Galactose. D-Gal alpha 1->6D-Gal alpha 1->6D-Glucose + H2O <=> D-Galactose + Melibiose (R05549, EC 3.2.1.22). Catalysed by alpha-galactosidase: C4375_01820, C4375_13415.
* Raffinose <=> Stachyose. Stachyose + H2O <=> Raffinose + D-Galactose (R03634, EC 3.2.1.22). Catalysed by alpha-galactosidase: C4375_01820, C4375_13415.
* sn-Glycerol 3-phosphate <=> Glycerone phosphate. sn-Glycerol 3-phosphate + NAD+ <=> Glycerone phosphate + NADH + H+ (R00842, EC 1.1.1.94). Catalysed by glycerol-3-phosphate dehydrogenase (NAD(P)+): C4375_09225.
* sn-Glycerol 3-phosphate <=> Glycerone phosphate. sn-Glycerol 3-phosphate + NADP+ <=> Glycerone phosphate + NADPH + H+ (R00844, EC 1.1.1.94). Catalysed by glycerol-3-phosphate dehydrogenase (NAD(P)+): C4375_09225.
* sn-Glycerol 3-phosphate <=> Glycerol. ATP + Glycerol <=> ADP + sn-Glycerol 3-phosphate (R00847, EC 2.7.1.30). Catalysed by glycerol kinase: glpK (C4375_03400).
* sn-Glycerol 3-phosphate <=> Glycerone phosphate. sn-Glycerol 3-phosphate + FAD <=> Glycerone phosphate + FADH2 (R00848, EC 1.1.5.3). Catalysed by glycerol-3-phosphate dehydrogenase: C4375_03395.
* sn-Glycerol 3-phosphate <=> 1-Acyl-sn-glycerol 3-phosphate. Acyl phosphate + sn-Glycerol 3-phosphate <=> 1-Acyl-sn-glycerol 3-phosphate + Orthophosphate (R12241, EC 2.3.1.275). Catalysed by acyl phosphate:glycerol-3-phosphate acyltransferase: C4375_17510.
* N-Acetyl-D-glucosamine 6-phosphate <=> D-Glucosamine 6-phosphate. N-Acetyl-D-glucosamine 6-phosphate + H2O <=> D-Glucosamine 6-phosphate + Acetate (R02059, EC 3.5.1.25). Catalysed by N-acetylglucosamine-6-phosphate deacetylase: nagA (C4375_19390).
* N-Acetyl-D-glucosamine 6-phosphate <=> N-Acetyl-D-mannosamine 6-phosphate (R02087, EC 5.1.3.9). Catalysed by N-acylglucosamine-6-phosphate 2-epimerase: C4375_05615; N-acetylmannosamine-6-phosphate 2-epimerase / N-acetylmannosamine kinase: C4375_16425.
* N-Acetyl-D-glucosamine 6-phosphate <=> N-Acetylmuramic acid 6-phosphate. (R)-Lactate + N-Acetyl-D-glucosamine 6-phosphate <=> N-Acetylmuramic acid 6-phosphate + H2O (R08555, EC 4.2.1.126). Catalysed by N-acetylmuramic acid 6-phosphate etherase: murQ (C4375_05645), C4375_19405.
* Lactosylceramide <=> Globotriaosylceramide. H2O + Globotriaosylceramide <=> D-Galactose + Lactosylceramide (R05961, EC 3.2.1.22). Catalysed by alpha-galactosidase: C4375_01820, C4375_13415.
* Globotriaosylceramide <=> Globoside. H2O + Globoside <=> N-Acetyl-D-galactosamine + Globotriaosylceramide (R05963, EC 3.2.1.52). Catalysed by hexosaminidase: C4375_05300.
* GM3 <=> GM2. GM2 + H2O <=> GM3 + N-Acetyl-D-galactosamine (R06004, EC 3.2.1.52). Catalysed by hexosaminidase: C4375_05300.
* 5-Dehydro-4-deoxy-D-glucuronate <=> (4S)-4,6-Dihydroxy-2,5-dioxohexanoate (R04383, EC 5.3.1.17). Catalysed by 4-deoxy-L-threo-5-hexosulose-uronate ketol-isomerase: C4375_00670.
* 4-Deoxy-L-threo-hex-4-enopyranuronate <=> 5-Dehydro-4-deoxy-D-glucuronate (R13196, EC 4.2.99.25). Catalysed by unsaturated pyranuronate lyase: C4375_00660, C4375_12800.
* CDP-diacylglycerol <=> Phosphatidylglycerophosphate. CDP-diacylglycerol + sn-Glycerol 3-phosphate <=> CMP + Phosphatidylglycerophosphate (R01801, EC 2.7.8.5). Catalysed by CDP-diacylglycerol---glycerol-3-phosphate 3-phosphatidyltransferase: pgsA (C4375_13525).
* Cardiolipin <=> Phosphatidylglycerol. 2 Phosphatidylglycerol <=> Cardiolipin + Glycerol (R07390, EC 2.7.8.-). Catalysed by cardiolipin synthase A/B: cls (C4375_18660).

Name of this pathway: Metabolic pathways - Devosia sp. I507
KEGG pathway dei01100
